Lactobacillus brevis strain EF (Tjmoutinho/Lactobacillus): Glycerolipid metabolism
Organism: Levilactobacillus brevis
5 reactions and 11 genes.
The model file names no subsystems; reactions are grouped by the subsystem or pathway that their identifiers have in BiGG, VMH, KEGG or MetaCyc, so a group may be only a fragment of its pathway.

1. glycerol:NAD+ 2-oxidoreductase (rxn00762_c), EC 1.1.1.6
   NAD + Glycerol <-> NADH + H+ + Glycerone  (cytosol)
   Genes: 1580__SBML_DOTpSBML_DOT__peg_._295 or 1580__SBML_DOTpSBML_DOT__peg_._295

2. ATP:glycerol 3-phosphotransferase (rxn00615_c), EC 2.7.1.30
   ATP + Glycerol <-> ADP + H+ + Glycerol-3-phosphate  (cytosol)
   Genes: 1580__SBML_DOTpSBML_DOT__peg_._1818 or 1580__SBML_DOTpSBML_DOT__peg_._2772

3. Glycerol:NAD+ oxidoreductase (rxn00763_c), EC 1.1.1.-, 1.1.1.1, 1.1.1.21
   NAD + Glycerol <-> NADH + H+ + D-Glyceraldehyde  (cytosol)
   Genes: 1580__SBML_DOTpSBML_DOT__peg_._1789 or 1580__SBML_DOTpSBML_DOT__peg_._179 or 1580__SBML_DOTpSBML_DOT__peg_._1944 or 1580__SBML_DOTpSBML_DOT__peg_._2750 or 1580__SBML_DOTpSBML_DOT__peg_._2911 or 1580__SBML_DOTpSBML_DOT__peg_._321

4. D-Glyceraldehyde:NAD+ oxidoreductase (rxn01286_c), EC 1.2.1.3
   H2O + NAD + D-Glyceraldehyde -> NADH + 2 H+ + Glycerate  (cytosol)
   Genes: 1580__SBML_DOTpSBML_DOT__peg_._2937

5. propane-1,3-diol:NAD+ 1-oxidoreductase (rxn02235_c), EC 1.1.1.202
   NAD + 1,3-Propanediol <-> NADH + H+ + 3-Hydroxypropanal  (cytosol)
   Genes: 1580__SBML_DOTpSBML_DOT__peg_._259 or 1580__SBML_DOTpSBML_DOT__peg_._259